Xenobiotics metabolism in Helicobacter pylori Hp A 11
Subsystem of AGORA2 Helicobacter pylori Hp A 11, a genome-scale metabolic model of Helicobacter pylori Hp A 11, version 2.01. It holds 19 reactions and 11 genes.
Reactions are grouped by the subsystem they have in other AGORA2 strains.

1. alcophosphamide:NAD+ oxidoreductase
   Aldophosphamide + proton + Nicotinamide adenine dinucleotide - reduced <=> Alcophosphamide + Nicotinamide adenine dinucleotide  (cytoplasm)
   Genes: HPHPA11_RS09085 or HPHPA11_RS02830

2. 2-carboxybenzaldehyde dehydrogenase
   Water + Nicotinamide adenine dinucleotide + o-Formylbenzoic acid <=> 2 proton + Nicotinamide adenine dinucleotide - reduced + Phthalate  (cytoplasm)
   Genes: HPHPA11_RS09520 or WP_003016889.1

3. cis-3-Chloro-2-propene-1-ol:NAD+ oxidoreductase
   cis-3-Chloro-2-propene-1-ol + Nicotinamide adenine dinucleotide <=> cis-3-Chloroallyl aldehyde + proton + Nicotinamide adenine dinucleotide - reduced  (cytoplasm)
   Genes: HPHPA11_RS09085 or HPHPA11_RS02830

4. 5-deoxy-5-fluorocytidine aminohydrolase
   5-Deoxy-5-fluorocytidine + Water + proton <=> 5-Deoxy-5-fluorouridine + Ammonium  (cytoplasm)
   Genes: HPHPA11_RS08045

5. formaldehyde:NAD+ oxidoreductase (mycothiol-formylating)
   formaldehyde + Mycothiol + Nicotinamide adenine dinucleotide <=> proton + Nicotinamide adenine dinucleotide - reduced + S-Formylmycothiol  (cytoplasm)
   Genes: WP_003016889.1 or HPHPA11_RS09520

6. 5-fluorouridine monophosphate:diphosphate phospho-alpha-D-ribosyl-transferase
   5-Fluorouracil + proton + 5-Phospho-alpha-D-ribose 1-diphosphate <=> 5-Fluorouridine monophosphate + Diphosphate  (cytoplasm)
   Genes: WP_025454911.1

7. ATP:guanidinoethyyl-methyl-phosphate phosphotransferase
   ATP + Guanidinoethyl methyl phosphate <=> ADP + proton + N-Phosphoguanidinoethyl methyl phosphate  (cytoplasm)
   Genes: HPHPA11_RS05500

8. Trichloroethanol:NAD+ Oxidoreductase, EC 1.1.1.1
   Chloral Hydrate + proton + Nicotinamide adenine dinucleotide - reduced => Trichloroethanol + Water + Nicotinamide adenine dinucleotide  (cytoplasm)
   Genes: HPHPA11_RS02830 or HPHPA11_RS09085
   KEGG R07105

9. 4-Hydroxymethylsalicylaldehyde: NAD+ Oxidoreductase
   2-Hydroxy-4-hydroxymethyl-benzaldehyde + Water + Nicotinamide adenine dinucleotide <=> 4-Hydroxymethylsalicylate + 2 proton + Nicotinamide adenine dinucleotide - reduced  (cytoplasm)
   Genes: WP_003016889.1 or HPHPA11_RS09520

10. 1-Hydroxy-2-naphthaldehyde: NAD+ Oxidoreductase
   1-Hydroxy-2-naphthaldehyde + Water + Nicotinamide adenine dinucleotide <=> 1-Hydroxy-2-naphthoate + 2 proton + Nicotinamide adenine dinucleotide - reduced  (cytoplasm)
   Genes: WP_003016889.1 or HPHPA11_RS09520

11. 4-hydroxy-5-phenyltetrahydro-1,3-oxazin-2-one:NAD+ oxidoreductase
   4-Hydroxy-5-phenyltetrahydro-1,3-oxazin-2-one + Nicotinamide adenine dinucleotide <=> 5-Phenyl-1,3-oxazinane-2,4-dione + proton + Nicotinamide adenine dinucleotide - reduced  (cytoplasm)
   Genes: HPHPA11_RS09085 or HPHPA11_RS02830

12. ATP:5-methyldeoxycytidine-5-phosphate phosphotransferase
   ATP + Deoxy-5-methylcytidylate <=> 5-Methyldeoxycytidine diphosphate + ADP  (cytoplasm)
   Genes: WP_003015281.1

13. 3-Methylsalicylaldehyde: NAD+ Oxidoreductase
   Water + 2-Hydroxy-3-methylbenzaldehyde + Nicotinamide adenine dinucleotide <=> 3-Methylsalicylate + 2 proton + Nicotinamide adenine dinucleotide - reduced  (cytoplasm)
   Genes: HPHPA11_RS09520 or WP_003016889.1

14. 1-Naphthaldehyde: NAD+ Oxidoreductase
   1-Naphthaldehyde + Water + Nicotinamide adenine dinucleotide <=> alpha-Naphthoic acid + 2 proton + Nicotinamide adenine dinucleotide - reduced  (cytoplasm)
   Genes: WP_003016889.1 or HPHPA11_RS09520

15. 2-Naphthaldehyde: NAD+ Oxidoreductase
   2-Naphthaldehyde + Water + Nicotinamide adenine dinucleotide <=> beta-Naphthoic acid + 2 proton + Nicotinamide adenine dinucleotide - reduced  (cytoplasm)
   Genes: WP_003016889.1 or HPHPA11_RS09520

16. 2-phenyl-1,3-propanediol monocarbamate:NAD+ oxidoreductase
   2-Phenyl-1,3-propanediol monocarbamate + Nicotinamide adenine dinucleotide <=> 3-Carbamoyl-2-phenylpropionaldehyde + proton + Nicotinamide adenine dinucleotide - reduced  (cytoplasm)
   Genes: HPHPA11_RS02830 or HPHPA11_RS09085

17. trans-3-Chloro-2-propene-1-ol:NAD+ oxidoreductase
   Nicotinamide adenine dinucleotide + trans-3-Chloro-2-propene-1-ol <=> proton + Nicotinamide adenine dinucleotide - reduced + trans-3-Chloroallyl aldehyde  (cytoplasm)
   Genes: HPHPA11_RS09085 or HPHPA11_RS02830

18. 6-thioinosine 5-monophosphate:NAD+ oxidoreductase
   6-Thioinosine 5-monophosphate + Water + Nicotinamide adenine dinucleotide <=> 6-Thioxanthine 5-monophosphate + proton + Nicotinamide adenine dinucleotide - reduced  (cytoplasm)
   Genes: WP_003015143.1

19. ATP:viomycin O-phosphotransferase
   ATP + Viomycin <=> ADP + proton + O-Phosphoviomycin  (cytoplasm)
   Genes: HPHPA11_RS07460 or WP_003015723.1

Genes: HPHPA11_RS09085, HPHPA11_RS02830, HPHPA11_RS09520, WP_003016889.1, HPHPA11_RS08045, WP_025454911.1, HPHPA11_RS05500, WP_003015281.1, WP_003015143.1, HPHPA11_RS07460, WP_003015723.1